Methane metabolism in Escherichia coli 9 1649
Subsystem of AGORA2 Escherichia coli 9 1649, a genome-scale metabolic model of Escherichia coli 9 1649, version 2.01. It holds 5 reactions and 7 genes.

reaction | equation | compartment | EC | gene rule | PMID
6-phospho-3-hexuloisomerase | D-arabino-6-Phospho-hex-3-ulose <=> D-Fructose 6-phosphate | cytosol | 5.3.1.27 | WP_000339041.1 or (WP_001149592.1 or EC91649_RS02330) | -
alpha,beta-Dihydroxyethyl-TPP:formaldehyde glycolaldehydetransferase | alpha,beta-Dihydroxyethyl-ThDP + formaldehyde <=> glycerone + proton + Thiamine diphosphate | cytosol | - | WP_000006816.1 | -
D-Xylulose-5-phosphate:formaldehyde glycolaldehydetransferase | formaldehyde + D-xylulose 5-phosphate(2-) <=> glycerone + Glyceraldehyde 3-phosphate | cytosol | - | WP_000006816.1 | -
formaldehyde dehydrogenase | hydroxymethylglutathione + Nicotinamide adenine dinucleotide <=> S-formylglutathionate(1-) + proton + Nicotinamide adenine dinucleotide - reduced | cytosol | 1.1.1, 1.1.1.284 | WP_000842109.1 or EC91649_RS22935 or EC91649_RS25705 | -
S-(hydroxymethyl)glutathione:NADP+ oxidoreductase | S-(hydroxymethyl)glutathione(1-) + Nicotinamide adenine dinucleotide phosphate <=> S-formylglutathionate(1-) + proton + Nicotinamide adenine dinucleotide phosphate - reduced | cytosol | 1.1.1.284 | WP_000842109.1 or EC91649_RS22935 or EC91649_RS25705 | -